Path2Models BMID000000140560: Ascorbate and aldarate metabolism
Organism: Geobacillus thermoleovorans CCB_US3_UF5
5 reactions and 9 genes.
The model assigns no subsystems; reactions are grouped by the KEGG pathway of their KEGG reaction, so a group may be only a fragment of its pathway. Arrows are two-way because the pipeline did not curate directions.

1. L-ribulose-5-phosphate 4-epimerase (MNXR4588_i), EC 5.1.3.4
   D-xylulose 5-phosphate(2-) <-> L-ribulose 5-phosphate(2-)  (intracellular)
   Genes: GTCCBUS3UF5_21920 or MetaCyc_GJY8_2254_MONOMER

2. 2,5-dioxopentanoate:NADP+ 5-oxidoreductase (MNXR5727_i), EC 1.2.1.-, 1.2.1.26, 1.2.1.3
   H2O + NADP(+) + 2,5-dioxopentanoate <-> 2 H(+) + 2-oxoglutarate + NADPH  (intracellular)
   Genes: GTCCBUS3UF5_4760

3. R07671 (MNXR60472_i), EC 2.7.1.69
   ascorbate + Protein N(pi)-phospho-L-histidine <-> Protein histidine + L-ascorbate-6-phosphate  (intracellular)
   Genes: GTCCBUS3UF5_22860

4. UDP-glucose:NAD+ 6-oxidoreductase (MNXR24865_i), EC 1.1.1.22
   H2O + UDP-D-glucose(2-) + 2 NAD(+) <-> 3 H(+) + 2 NADH(2-) + UDP-alpha-D-glucuronate(3-)  (intracellular)
   Genes: GTCCBUS3UF5_10000 or GTCCBUS3UF5_36490 or GTCCBUS3UF5_37220 or MetaCyc_GJY8_1059_MONOMER or MetaCyc_GJY8_3802_MONOMER

5. D-Glucuronolactone:NAD+ oxidoreductase (MNXR31570_i), EC 1.2.1.3
   3 H(+) + NADH(2-) + D-glucarate <-> D-glucurono-6,3-lactone + 2 H2O + NAD(+)  (intracellular)
   Genes: GTCCBUS3UF5_4760